Purine metabolism (De novo) in an organism or community that the file does not name
Subsystem of SRR9220233.asm1 (Gibbons-Lab/2021_microbiome_course_data), a genome-scale metabolic model of an organism or community that the file does not name. It holds 3 reactions and 4 genes.
The model file names no subsystems; reactions are grouped by the subsystem or pathway that their identifiers have in BiGG, VMH, KEGG or MetaCyc, so a group may be only a fragment of its pathway.

reaction | equation | compartment | EC | gene rule | PMID
PPRGL: Phosphoribosylamine---glycine ligase | ATP + Glycine + 5-Phospho-beta-D-ribosylamine <=> ADP + N1-(5-Phospho-D-ribosyl)glycinamide + H+ + Phosphate | cytosol | 6.3.4.13 | k141_12_61 | -
PRFGCL: Phosphoribosylformylglycinamidine cyclo-ligase | ATP + 2-(Formamido)-N1-(5-phospho-D-ribosyl)acetamidine => ADP + 5-amino-1-(5-phospho-D-ribosyl)imidazole + Phosphate + H+ | cytosol | 6.3.3.1 | k141_12_62 | -
AIRC1: Phosphoribosylaminoimidazole carboxylase  ATP dependent | 5-amino-1-(5-phospho-D-ribosyl)imidazole + ATP + CO2 + H2O => 5-amino-1-(5-phospho-D-ribosyl)imidazole-4-carboxylate + ADP + 2 H+ + Phosphate | cytosol | - | k141_12_51 and k141_12_52 | -